1948480.0 (lanl/friendlyNets): Folate biosynthesis
Organism: Dehalococcoidia bacterium UBA2158
12 reactions and 9 genes.
The model file names no subsystems; reactions are grouped by the subsystem or pathway that their identifiers have in BiGG, VMH, KEGG or MetaCyc, so a group may be only a fragment of its pathway.

1. ATP:2-amino-4-hydroxy-6-hydroxymethyl-7,8-dihydropteridine 6'-pyrophosphotransferase, EC 2.7.6.3
   6-hydroxymethyl dihydropterin + ATP => AMP + H+ + 2-Amino-4-hydroxy-6-hydroxymethyl-7-8-dihydropteridinediphosphate  (cytosol)
   Genes: MCZ7577015.1 or MCZ7577014.1

2. 2-amino-4-hydroxy-6-hydroxymethyl-7,8-dihydropteridine-diphosphate:4-aminobenzoate 2-amino-4-hydroxydihydropteridine-6-methenyltransferase, EC 2.5.1.15
   ABEE + 2-Amino-4-hydroxy-6-hydroxymethyl-7-8-dihydropteridinediphosphate => PPi + H+ + Dihydropteroate  (cytosol)
   Genes: MCZ7577015.1 or MCZ7577014.1 or MCZ7578925.1 or MCZ7577016.1

3. 2-amino-4-hydroxy-6-hydroxymethyl-7,8-dihydropteridine:4-aminobenzoate 2-amino-4-hydroxydihydropteridine-6-methenyltransferase, EC 2.5.1.15
   ABEE + 6-hydroxymethyl dihydropterin <=> H2O + Dihydropteroate  (cytosol)
   Genes: MCZ7577015.1 or MCZ7577014.1 or MCZ7578925.1 or MCZ7577016.1

4. 7,8-dihydropteroate:L-glutamate ligase (ADP-forming), EC 6.3.2.12, 6.3.2.17
   ATP + L-Glutamate + Dihydropteroate => Dihydrofolate + ADP + Phosphate + H+  (cytosol)
   Genes: (MCZ7577003.1 or MCZ7577004.1) and (MCZ7577003.1 or MCZ7577004.1)

5. chorismate:L-glutamine aminotransferase, EC 2.6.1.85
   L-Glutamine + Chorismate <=> L-Glutamate + ADC  (cytosol)
   Genes: MCZ7576047.1

6. Tetrahydrofolate:L-glutamate gamma-ligase (ADP-forming), EC 6.3.2.17
   ATP + L-Glutamate + Tetrahydrofolate => THF-L-glutamate + ADP + Phosphate + H+  (cytosol)
   Genes: MCZ7577003.1 or MCZ7577004.1

7. 4-amino-4-deoxychorismate pyruvate-lyase, EC 4.1.3.38
   ADC => Pyruvate + H+ + ABEE  (cytosol)
   Genes: MCZ7576047.1

8. GTP 8,9-hydrolase, EC 3.5.4.16
   H2O + GTP => Formamidopyrimidine nucleoside triphosphate  (cytosol)
   Genes: MCZ7576573.1

9. formamidopyrimidine nucleoside triphosphate amidohydrolase, EC 3.5.4.16
   Formamidopyrimidine nucleoside triphosphate + H2O <=> 2,5-Diaminopyrimidine nucleoside triphosphate + Formate + H+  (cytosol)
   Genes: MCZ7576573.1

10. 2,5-Diaminopyrimidine nucleoside triphosphate mutase, EC 3.5.4.16
   2,5-Diaminopyrimidine nucleoside triphosphate <=> 2,5-Diamino-6-(5'-triphosphoryl-3',4'-trihydroxy-2'-oxopentyl)- amino-4-oxopyrimidine  (cytosol)
   Genes: MCZ7576573.1

11. 2-Amino-4-hydroxy-6-(erythro-1,2,3-trihydroxypropyl) dihydropteridine triphosphate hydrolase, EC 3.5.4.16
   2,5-Diamino-6-(5'-triphosphoryl-3',4'-trihydroxy-2'-oxopentyl)- amino-4-oxopyrimidine => 7,8-Dihydroneopterin 3'-triphosphate + H2O  (cytosol)
   Genes: MCZ7576573.1

12. 7-aminomethyl-7-carbaguanine:NADP+ oxidoreductase, EC 1.7.1.13
   Base Q + 2 NADP <=> 7-Cyano-7-deazaguanine + 2 NADPH + 3 H+  (cytosol)
   Genes: MCZ7576102.1

Genes: MCZ7577015.1, MCZ7577014.1, MCZ7578925.1, MCZ7577016.1, MCZ7576573.1, MCZ7576047.1, MCZ7577003.1, MCZ7577004.1, MCZ7576102.1